NAD metabolism in Bacillus sonorensis L12
Subsystem of AGORA 1.03 Bacillus sonorensis L12, a genome-scale metabolic model of Bacillus sonorensis L12. It holds 19 reactions and 18 genes.

- L-aspartate(1-) + H2O + O2 -> Hydrogen peroxide + Ammonium + Oxaloacetate in the cytosol. L-aspartate oxidase (EC 1.4.3.16, 1.4.3.2), encoded by g.31657.CDS.2263.
- L-aspartate(1-) + Fumarate -> H+ + Iminoaspartate + Succinate in the cytosol. L-aspartate oxidase (EC 1.5.99), no gene assigned.
- Dihydroxyacetone phosphate + Iminoaspartate -> 2 H2O + phosphate + quinolinate(2-) in the cytosol. quinolinate synthase (EC 2.5.1.72), encoded by 1274524.3.peg.1995.
- 2 H+ + 5-Phospho-alpha-D-ribose 1-diphosphate + quinolinate(2-) -> CO2 + Nicotinate D-ribonucleotide + Diphosphate in the cytosol. Nicotinate-Nucleotide Diphosphorylase (Carboxylating) (EC 2.4.2.19), encoded by 1274524.3.peg.1996.
- ATP + H+ + Nicotinate D-ribonucleotide -> Deamino-NAD+ + Diphosphate in the cytosol. Nicotinate-Nucleotide Adenylyltransferase (EC 2.7.7.1, 2.7.7.18), encoded by 1274524.3.peg.1760.
- ATP + Deamino-NAD+ + Ammonium -> AMP + H+ + NAD+ + Diphosphate in the cytosol. NAD synthase (nh3) (EC 6.3.1.5, 6.3.5.1), encoded by 1274524.3.peg.4552.
- ATP + Deamino-NAD+ + L-glutamine + H2O -> AMP + L-glutamate(1-) + H+ + NAD+ + Diphosphate in the cytosol. NAD Synthase (Glutamine-Hydrolysing) (EC 6.3.5.1), no gene assigned.
- 5,6-Dimethylbenzimidazole + Nicotinate D-ribonucleotide -> N1-(5-Phospho-alpha-D-ribosyl)-5,6-dimethylbenzimidazole + H+ + Nicotinate in the cytosol. Nicotinate-nucleotide dimethylbenzimidazole phosphoribosyltransferase (EC 2.4.2.21), encoded by unknown gene.
- H+ + Nicotinate + 5-Phospho-alpha-D-ribose 1-diphosphate -> Nicotinate D-ribonucleotide + Diphosphate in the cytosol. NAPRTase (EC 2.4.2.11), encoded by g.31657.CDS.2990.
- H2O + Nicotinate D-ribonucleotide -> Nicotinate D-ribonucleoside + phosphate in the cytosol. Nicotinate D-Ribonucleotide Phosphohydrolase (EC 3.1.3.-, 3.1.3.5), encoded by g.31657.CDS.4164 or g.31657.CDS.714.
- H+ + Nicotinate + alpha-D-Ribose 1-phosphate <-> Nicotinate D-ribonucleoside + phosphate in the cytosol. nucleotide phosphatase (EC 2.4.2.1), encoded by g.31657.CDS.196 or g.31657.CDS.241 or g.31657.CDS.4488.
- L-aspartate(1-) + O2 -> Hydrogen peroxide + H+ + Iminoaspartate in the cytosol. L-aspartate oxidase (EC 1.4.3.16), encoded by g.31657.CDS.2263.
- L-aspartate(1-) + FMN -> Reduced FMN + H+ + Iminoaspartate in the cytosol. L-aspartate oxidase, encoded by 1274524.3.peg.1997.
- ATP + NAD+ -> ADP + H+ + NADP+ in the cytosol. NAD Kinase (EC 2.7.1.23), encoded by g.31657.CDS.2295 or g.31657.CDS.249.
- dTTP + NAD+ -> dTDP + H+ + NADP+ in the cytosol. NAD kinase (dTTP) (EC 2.7.1.23), encoded by g.31657.CDS.2295 or g.31657.CDS.249.
- ATP + H+ + NMN -> NAD+ + Diphosphate in the cytosol. nicotinamide-nucleotide adenylyltransferase (EC 2.7.7.1, 2.7.7.18), encoded by g.31657.CDS.1567.
- ADP + H+ + NMN -> ATP + N-Ribosylnicotinamide in the cytosol. NMN phosphatase, encoded by g.31657.CDS.2273.
- phosphate + N-Ribosylnicotinamide <-> H+ + Nicotinamide + alpha-D-Ribose 1-phosphate in the cytosol. Purine-Nucleoside Phosphorylase (EC 2.4.2, 2.4.2.1), encoded by g.31657.CDS.196 or g.31657.CDS.4488 or g.31657.CDS.241.
- H2O + Nicotinamide -> Nicotinate + Ammonium in the cytosol. nicotinamidase (EC 3.5.1.19), encoded by g.31657.CDS.3667 or g.31657.CDS.4355.